EMBL GEMs Blastococcus endophyticus DSM 45413: Lysine metabolism
Organism: Blastococcus endophyticus DSM 45413
6 reactions and 5 genes.
The model file names no subsystems; reactions are grouped by the subsystem or pathway that their identifiers have in BiGG, VMH, KEGG or MetaCyc, so a group may be only a fragment of its pathway.

1. Lysine oxygenase, EC 1.13.12.2
   L-Lysine + O2 → CO2 + H+ + H2O + 5-Aminopentanamide  (cytosol)

2. APENTAMAH, EC 3.5.1.30
   H2O + 5-Aminopentanamide → 5-Aminopentanoate + Ammonia  (cytosol)
   Genes: WP_091946128.1

3. 5-aminopentanoate:2-oxoglutarate aminotransferase, EC 2.6.1.48
   2-Oxoglutarate + 5-Aminopentanoate ⇌ L-Glutamate + 5-Oxopentanoate  (cytosol)

4. Glutarate-semialdehyde:NAD+ oxidoreductase, EC 1.2.1.20
   H2O + Nicotinamide adenine dinucleotide + 5-Oxopentanoate → 2 H+ + Nicotinamide adenine dinucleotide - reduced + Glutarate  (cytosol)
   Genes: WP_091939089.1 or WP_091943343.1 or WP_091948244.1

5. Glutaryl-CoA synthetase, EC 6.2.1.6
   ATP + Coenzyme A + Glutarate → ADP + Phosphate + Glutaryl-CoA  (cytosol)
   Genes: WP_091948851.1

6. Glutaryl-CoA dehydrogenase (citosol), EC 1.3.99.7
   Flavin adenine dinucleotide oxidized + H+ + Glutaryl-CoA → Crotonoyl-CoA + CO2 + Flavin adenine dinucleotide reduced  (cytosol)

Genes: WP_091946128.1, WP_091948851.1, WP_091939089.1, WP_091943343.1, WP_091948244.1